Escherichia coli str. K-12 substr. MG1655 (NBISweden/workshop_omics_integration): Pentose Phosphate Pathway
Organism: Escherichia coli str. K-12 substr. MG1655
12 reactions and 15 genes.

- D-Glucose 6-phosphate + NADP+ ⇌ 6-phospho-D-glucono-1,5-lactone + H+ + NADPH in the cytosol. Glucose 6-phosphate dehydrogenase (EC 1.1.1.363, 1.1.1.49), encoded by zwf [b1852].
- 6-phospho-D-glucono-1,5-lactone + H2O → 6-Phospho-D-gluconate + H+ in the cytosol. 6-phosphogluconolactonase (EC 3.1.1.31), encoded by pgl [b0767].
- 6-Phospho-D-gluconate → 2-Dehydro-3-deoxy-D-gluconate 6-phosphate + H2O in the cytosol. 6-phosphogluconate dehydratase (EC 4.2.1.12), encoded by edd [b1851].
- 2-Dehydro-3-deoxy-D-gluconate 6-phosphate → Glyceraldehyde 3-phosphate + Pyruvate in the cytosol. 2-dehydro-3-deoxy-phosphogluconate aldolase (EC 4.1.2.14, 4.1.2.55), encoded by eda [b1850].
- Glyceraldehyde 3-phosphate + Sedoheptulose 7-phosphate ⇌ D-Erythrose 4-phosphate + D-Fructose 6-phosphate in the cytosol. Transaldolase (EC 2.2.1.2), encoded by talA [b2464] or talB [b0008].
- Sedoheptulose 1,7-bisphosphate ⇌ Dihydroxyacetone phosphate + D-Erythrose 4-phosphate in the cytosol. Sedoheptulose 1,7-bisphosphate D-glyceraldehyde-3-phosphate-lyase (EC 4.1.2, 4.1.2.13), encoded by fbaA [b2925].
- D-Erythrose 4-phosphate + D-Xylulose 5-phosphate ⇌ D-Fructose 6-phosphate + Glyceraldehyde 3-phosphate in the cytosol. Transketolase (EC 2.2.1.1), encoded by tktA [b2935] or tktB [b2465].
- Alpha-D-Ribose 5-phosphate + D-Xylulose 5-phosphate ⇌ Glyceraldehyde 3-phosphate + Sedoheptulose 7-phosphate in the cytosol. Transketolase (EC 2.2.1.1), encoded by tktA [b2935] or tktB [b2465].
- ATP + Sedoheptulose 7-phosphate → ADP + H+ + Sedoheptulose 1,7-bisphosphate in the cytosol. Phosphofructokinase (s7p) (EC 2.7.1, 2.7.1.11), encoded by pfkA [b3916].
- 6-Phospho-D-gluconate + NADP+ → CO2 + NADPH + D-Ribulose 5-phosphate in the cytosol. Phosphogluconate dehydrogenase (EC 1.1.1.351, 1.1.1.44), encoded by gnd [b2029].
- D-Ribulose 5-phosphate ⇌ D-Xylulose 5-phosphate in the cytosol. Ribulose 5-phosphate 3-epimerase (EC 5.1.3.1), encoded by sgcE [b4301] or rpe [b3386].
- Alpha-D-Ribose 5-phosphate ⇌ D-Ribulose 5-phosphate in the cytosol. Ribose-5-phosphate isomerase (EC 5.3.1.6), encoded by rpiA [b2914] or rpiB [b4090].